One subsystem of Generated by homology with MetaCyc database (JunGeng/Microbiota-D3), a genome-scale metabolic model of Amedibacillus dolichus DSM 3991: 3 reactions and 2 genes.

reaction | equation | compartment | EC | gene rule | PMID
citrate synthase | acetyl-CoA + oxaloacetate + H2O -> citrate + coenzyme A + H+ | system | 2.3.3.16, 2.3.3.1 | EUBDOL_RS08240 | -
citrate hydro-lyase;citrate dehydratase;citrate hydro-lyase (cis-aconitate-forming);aconitase;aconitate hydratase;Cytoplasmic aconitate hydratase | citrate <-> cis-aconitate + H2O | system | - | EUBDOL_RS08235 | -
D-threo-isocitrate hydro-lyase (cis-aconitate-forming);aconitate hydratase;aconitase | cis-aconitate + H2O <-> D-threo-isocitrate | system | - | EUBDOL_RS08235 | -

Subsystem: TCA cycle I (prokaryotic)